AGORA2 Enterococcus faecium E0679, a genome-scale metabolic model of Enterococcus faecium E0679: subsystems with one or two reactions

Benzoate degradation
- 2-Hydroxymuconate ⇌ 4-Oxalocrotonate in the cytosol. 4-oxalocrotonate tautomerase (EC 5.3.2.6), encoded by OGI_RS06650.
- 2-Carboxy-2,5-dihydro-5-oxofuran-2-acetate + H+ → 5-Oxo-4,5-dihydrofuran-2-acetate + CO2 in the cytosol. 4-carboxymuconolactone decarboxylase (EC 4.1.1.44), encoded by OGI_RS03250.

Butanoate metabolism
- (S)-2-Acetolactate + H+ → (R)-Acetoin + CO2 in the cytosol. acetolactate decarboxylase (EC 4.1.1.5), encoded by OGI_RS03120.
- (R)-Acetoin + CoA + NAD+ ⇌ Acetaldehyde + Acetyl-CoA + H+ + NADH in the cytosol. acetoin dehydrogenase complex (EC 2.3.1.190), no gene assigned.

Fatty acid oxidation
- acyl carrier protein + Acetyl-CoA ⇌ Acetyl-ACP + CoA in the cytosol. Acetyl Coenzyme A Acp Transacylase (EC 2.3.1.38), encoded by OGI_RS06740 and OGI_RS06760.
- acyl carrier protein + Malonyl-CoA ⇌ CoA + Malonyl-[acyl-carrier protein] in the cytosol. Malonyl Coenzyme A-Acp Transacylase (EC 2.3.1.85), encoded by OGI_RS06750.

Phosphonate and phosphinate metabolism
- (2-Aminoethyl)phosphonate + Pyruvate → L-alanine + Phosphonoacetaldehyde in the cytosol. 2 aminoethylphosphonate pyruvate transaminase (EC 2.6.1.37), encoded by OGI_RS03425.

Biotin metabolism
- Holocarboxylase (biotin covalent bound to Lys residue of apoC) + ATP + Bicarbonate → ADP + Carboxybiotin-carboxyl-carrier protein + H+ + phosphate in the cytosol. biotin-carboxyl-carrier-protein:carbon-dioxide ligase (ADP-forming), encoded by OGI_RS06725 and OGI_RS13420 and unknown gene and OGI_RS06735.

Heme synthesis
- Coproporphyrinogen III + 2 H+ + O2 → 2 CO2 + 2 H2O + Protoporphyrinogen IX in the cytosol. Coproporphyrinogen Oxidase (O2 Required) (EC 1.3.3.3), encoded by OGI_RS03595.

Nucleotide sugar metabolism
- dTTP + D-Glucose 1-phosphate + H+ → dTDP-glucose(2-) + Diphosphate in the cytosol. Glucose-1-Phosphate Thymidylyltransferase (EC 2.7.7.24), encoded by OGI_RS07055.
- dTDP-glucose(2-) → dTDP-4-dehydro-6-deoxy-alpha-D-glucose(2-) + H2O in the cytosol. DTDPglucose 4, 6-Dehydratase (EC 4.2.1.46), encoded by OGI_RS06990 or OGI_RS07045.

Urea cycle
- L-Glutamate 5-semialdehyde → 1-Pyrroline-5-carboxylate + H2O + H+ in the cytosol. L-Glutamate 5-Semialdehyde Dehydratase (Spontaneous), no gene assigned.
- Carbamoyl phosphate + Ornithine ⇌ L-citrulline + H+ + phosphate in the cytosol. ornithine carbamoyltransferase (EC 2.1.3.3), encoded by 1138885.3.92_21.peg.

Heparan sulfate degradation
- H2O + Lactulose → D-Fructose + D-Galactose in the cytosol. B-galactosidase (Lactulose), encoded by 1138885.3.183_13.peg or 1138885.3.184_14.peg.

tRNA Charging
- ATP + L-glutamate + tRNA (Glu) → AMP + L-Glutamyl-tRNA(Glu) + Diphosphate in the cytosol. Glutamyl-tRNA synthetase (EC 6.1.1.17), encoded by OGI_RS13730.

Miscellaneous
- CO2 + H2O ⇌ H+ + Bicarbonate in the cytosol. Carboxylic Acid Dissociation (EC 4.2.1.1), no gene assigned.

Selenoamino acid metabolism
- H2O + selenomethionine ⇌ 2-Oxobutanoate + Methaneselenol + Ammonium in the cytosol. Cystathionine Gamma-Lyase (EC 4.4.1.1), encoded by 1138885.3.1754.peg.

Biosynthesis of siderophore group nonribosomal peptides
- H2O + Isochorismate → 2,3-Dihydro-2,3-dihydroxybenzoate + Pyruvate in the cytosol. isochorismatase (EC 3.3.2.1), encoded by OGI_RS11295 or OGI_RS04320.

Others
- Malonate + H+ → Acetate + CO2 in the cytosol. Malonate decarboxylase (EC 4.1.1.89), encoded by unknown genes and OGI_RS12055 and OGI_RS12045 and OGI_RS12040 and unknown gene and OGI_RS12050.
- H2O + Peptide-L-methionine + Oxidized thioredoxin ⇌ Peptide-L-methionine (R)-S-oxide + Reduced thioredoxin in the cytosol. Peptide-methionine thioredoxin-disulfide S-oxidoreductase, encoded by OGI_RS12570.

Aminophosphonate metabolism
- H2O + Phosphonoacetaldehyde → Acetaldehyde + phosphate in the cytosol. phosphonoacetaldehyde hydrolase (EC 3.11.1.1), encoded by OGI_RS03420.

Oxidative phosphorylation
- H2O + Diphosphate → H+ + 2 phosphate in the cytosol. Inorganic Diphosphatase (EC 3.6.1.1), encoded by OGI_RS05985.

Lipoate metabolism
- ATP + Lipoate ⇌ lipoyl-AMP(1-) + Diphosphate in the cytosol. RE1944 (EC 2.3.1.65), encoded by OGI_RS07410.

ROS detoxification
- 2 H+ + 2 superoxide → Hydrogen peroxide + O2 in the cytosol. Superoxide Dismutase (EC 1.15.1.1), encoded by OGI_RS06880.
- Hydrogen peroxide + Reduced thioredoxin → 2 H2O + Oxidized thioredoxin in the cytosol. hydrogen peroxide reductase (thioredoxin) (EC 1.11.1.7), encoded by OGI_RS10305.

Lipopolysaccharide biosynthesis
- dTDP-4-dehydro-6-deoxy-L-mannose(2-) + H+ + NADPH ⇌ dTDP-L-rhamnose + NADP+ in the cytosol. dTDP-4-dehydrorhamnose reductase, reversible (EC 1.1.1.133), encoded by OGI_RS07040.

Sulfur metabolism
- H+ + NADPH + Oxidized thioredoxin ⇌ NADP+ + Reduced thioredoxin in the cytosol. Thioredoxin reductase (EC 1.8.1.9), encoded by OGI_RS09760 or OGI_RS07840.

Glyoxylate and dicarboxylate metabolism
- 2-Hydroxy-3-oxopropanoate + H+ + NADH → D-glycerate + NAD+ in the cytosol. tartronate semialdehyde reductase irreversible, encoded by OGI_RS06780.
- 2-Hydroxy-3-oxopropanoate + H+ + NADPH ⇌ D-glycerate + NADP+ in the cytosol. tartronate semialdehyde reductase, NADP (EC 1.1.1.60), encoded by OGI_RS06780.

Unassigned
- ATP + D-glycerate → 3-Phospho-D-glycerate + ADP + H+ in the cytosol. ATP:(R)-Glycerate 3-Phosphotransferase Ec:2.7.1.31, encoded by OGI_RS03935 or OGI_RS10735.